One subsystem of Lactobacillus parabuchneri strain IPLA 11117 (Tjmoutinho/Lactobacillus), a genome-scale metabolic model of Lentilactobacillus parabuchneri: 7 reactions and 6 genes.
The model file names no subsystems; reactions are grouped by the subsystem or pathway that their identifiers have in BiGG, VMH, KEGG or MetaCyc, so a group may be only a fragment of its pathway.

- H2O + NAD + D-Erythrose4-phosphate => NADH + 2 H+ + 4-Phosphoerythronate in the cytosol. D-erythrose 4-phosphate:NAD+ oxidoreductase (EC 1.2.1.72), encoded by 152331_._15_._peg_._145 or 152331_._15_._peg_._2136.
- ATP + Pyridoxal <=> ADP + Pyridoxal phosphate + H+ in the cytosol. ATP:pyridoxal 5'-phosphotransferase (EC 2.7.1.35), encoded by 152331_._15_._peg_._2346 or 152331_._15_._peg_._52.
- H2O + 4-(Phosphonooxy)-threonine => Phosphate + 4-Hydroxy-L-threonine in the cytosol. O-Phospho-4-hydroxy-L-threonine phospho-lyase (adding water) (EC 4.2.3.1), encoded by 152331_._15_._peg_._2347.
- ATP + Pyridoxol <=> ADP + H+ + Pyridoxine phosphate in the cytosol. ATP:pyridoxine 5'-phosphotransferase (EC 2.7.1.-, 2.7.1.35), encoded by 152331_._15_._peg_._2346 or 152331_._15_._peg_._52.
- ATP + PM <=> ADP + H+ + Pyridoxamine phosphate in the cytosol. ATP:pyridoxal 5'-phosphotransferase (EC 2.7.1.35), encoded by 152331_._15_._peg_._2346 or 152331_._15_._peg_._52.
- 2-Oxoglutarate + 4-(Phosphonooxy)-threonine <=> L-Glutamate + 2-Oxo-3-hydroxy-4-phosphobutanoate in the cytosol. O-Phospho-4-hydroxy-L-threonine:2-oxoglutarate aminotransferase (EC 2.6.1.52), encoded by 152331_._15_._peg_._1861.
- L-Glutamine + Glyceraldehyde3-phosphate + D-Ribulose5-phosphate => 3 H2O + Phosphate + Pyridoxal phosphate + L-Glutamate + H+ in the cytosol. Pyridoxal 5-phosphate synthase, no gene assigned.

Genes: 152331_._15_._peg_._145, 152331_._15_._peg_._2136, 152331_._15_._peg_._2346, 152331_._15_._peg_._52, 152331_._15_._peg_._2347, 152331_._15_._peg_._1861

Subsystem: Vitamin B6 metabolism